GCF_964246095.1 (pascalaldo/bigg_models_data): PHAs Metabolism
Organism: an organism or community that the file does not name
8 reactions.
The model file names no subsystems; reactions are grouped by the subsystem or pathway that their identifiers have in BiGG, VMH, KEGG or MetaCyc, so a group may be only a fragment of its pathway.

- (R)-3-Hydroxyoctanoyl-[acyl-carrier protein] + Coenzyme A ⇌ Acyl carrier protein + (R)-Hydroxyoctanoyl-CoA in the cytosol. 3 Hydroxyacyl ACPCoA Transacylase, no gene assigned.
- (R)-Hydroxyoctanoyl-CoA ⇌ H2O + Trans-Oct-2-enoyl-CoA in the cytosol. 3 hydroxyacyl Coa dehydratase   3R  3 hydroxyoctanoyl CoA, no gene assigned.
- 3 Hydroxy 4Z decenic acid + ATP + Coenzyme A → 3 Hydroxy 4Z decenoyl CoA + AMP + Diphosphate in the cytosol. R 3 Hydroxyacid Acyl CoA Synthetase  C101, no gene assigned.
- 3 Hydroxy 4Z decenoyl CoA ⇌ 2 trans 4 cis decadienoyl CoA + H2O in the cytosol. 3 hydroxyacyl Coa dehydratase   R  3 hydroxy  4Z  decenyl CoA, no gene assigned.
- (R)-Hydroxydecanoyl-CoA ⇌ Trans-Dec-2-enoyl-CoA + H2O in the cytosol. 3 hydroxyacyl Coa dehydratase   3R  3 hydroxydecanoyl CoA, no gene assigned.
- (R)-Hydroxydecanoyl-CoA + H2O → 3 hydroxydecanoic acid + Coenzyme A + H+ in the cytosol. R hydroxy acyl CoA thioesterase  C100, no gene assigned.
- 3-Oxohexanoyl-CoA + H+ + Nicotinamide adenine dinucleotide phosphate - reduced ⇌ (R)-Hydroxyhexanoyl-CoA + Nicotinamide adenine dinucleotide phosphate in the cytosol. 3R  3 Hydroxyacyl CoANADP oxidoreductase (EC 1.1.1.36), no gene assigned.
- (R)-Hydroxyhexanoyl-CoA ⇌ H2O + Trans-Hex-2-enoyl-CoA in the cytosol. 3 hydroxyacyl Coa dehydratase   3R  3 hydroxyhexanoyl CoA, no gene assigned.